Cardiolipin Biosynthesis CL(18:2(9Z,12Z)/22:5(4Z,7Z,10Z,13Z,16Z)/18:4(6Z,9Z,12Z,15Z)/14:0) (SMP0218575)

Organism: Homo sapiens
Category: Metabolic

Description:
Cardiolipin (CL) is an important component of the inner mitochondrial membrane where it constitutes about 20% of the total lipid composition. It is essential for the optimal function of numerous enzymes that are involved in mitochondrial energy metabolism (Wikipedia). Cardiolipin biosynthesis occurs mainly in the mitochondria, but there also exists an alternative synthesis route for CDP-diacylglycerol that takes place in the endoplasmic reticulum. This second route may supplement this pathway. All membrane-localized enzymes are coloured dark green in the image. First, dihydroxyacetone phosphate (or glycerone phosphate) from glycolysis is used by the cytosolic enzyme glycerol-3-phosphate dehydrogenase [NAD(+)] to synthesize sn-glycerol 3-phosphate. Second, the mitochondrial outer membrane enzyme glycerol-3-phosphate acyltransferase esterifies an acyl-group to the sn-1 position of sn-glycerol 3-phosphate to form 1-acyl-sn-glycerol 3-phosphate (lysophosphatidic acid or LPA). Third, the enzyme 1-acyl-sn-glycerol-3-phosphate acyltransferase converts LPA into phosphatidic acid (PA or 1,2-diacyl-sn-glycerol 3-phosphate) by esterifying an acyl-group to the sn-2 position of the glycerol backbone. PA is then transferred to the inner mitochondrial membrane to continue cardiolipin synthesis. Fourth, magnesium-dependent phosphatidate cytidylyltransferase catalyzes the conversion of PA into CDP-diacylglycerol. Fifth, CDP-diacylglycerol--glycerol-3-phosphate 3-phosphatidyltransferase synthesizes phosphatidylglycerophosphate (PGP). Sixth, phosphatidylglycerophosphatase and protein-tyrosine phosphatase dephosphorylates PGP to form phosphatidylglycerol (PG). Last, cardiolipin synthase catalyzes the synthesis of cardiolipin by transferring a phosphatidyl group from a second CDP-diacylglycerol to PG. It requires a divalent metal cation cofactor.

References:
PMID 16678169, PMID 21173190, PMID 22409430, PMID 18238778, PMID 16460752, PMID 24549054, PMID 7772607, PMID 14702039, PMID 17974005